One subsystem of Model Exported from COBRA Toolbox (HaijiaoShi/BIM), a genome-scale metabolic model of an organism or community that the file does not name: 86 reactions and 30 genes.
The model file names no subsystems; reactions are grouped by the subsystem or pathway that their identifiers have in BiGG, VMH, KEGG or MetaCyc, so a group may be only a fragment of its pathway.

1. ATP:AMP phosphotransferase, EC 2.7.4.3
   AMP + ATP -> 2 ADP  (cytosol)
   Genes: RTMO05248

2. ATP:CMP phosphotransferase, EC 2.7.4.14, 2.7.4.25
   ATP + CMP -> ADP + CDP  (cytosol)
   Genes: RTMO01021

3. CTP:pyruvate 2-O-phosphotransferase (reversible), EC 2.7.1.40
   CDP + Phosphoenolpyruvate -> CTP + H+ + Pyruvate  (cytosol)
   Genes: RTMO02253

4. CTP:pyruvate 2-O-phosphotransferase (No1), EC 2.7.1.40
   CTP + H+ + Pyruvate + 0.0013946 prot_AOT13_RS18170 -> CDP + Phosphoenolpyruvate  (cytosol)
   Genes: RTMO02253 Closed in the default model.

5. 2-Deoxycytidine diphosphate:oxidized-thioredoxin 2-oxidoreductase (reversible), EC 1.17.4.1
   CDP + thioredoxin -> dCDP + H2O + thioredoxin  (cytosol)
   Genes: RTMO04031 or RTMO00041 or RTMO04034 or RTMO00039

6. ATP:dCMP phosphotransferase (reversible), EC 2.7.4.13, 2.7.4.14, 2.7.4.25
   ADP + dCDP -> ATP + dCMP  (cytosol)
   Genes: RTMO01021

7. 2-Deoxycytidine diphosphate:oxidized-thioredoxin 2-oxidoreductase (No1), EC 1.17.4.1
   dCDP + H2O + thioredoxin + 0.10709 prot_AOT13_RS06535 -> CDP + thioredoxin  (cytosol)
   Genes: RTMO04031 or RTMO00041 or RTMO04034 or RTMO00039 Closed in the default model.

8. ATP:CDP phosphotransferase (No1), EC 2.7.4.6
   ATP + CDP + 0.30175 prot_AOT13_RS15625 -> ADP + CTP + H+  (cytosol)
   Genes: RTMO04294 or RTMO05248

9. ATP:CDP phosphotransferase (reversible) (No1), EC 2.7.4.6
   ADP + CTP + H+ + 0.14826 prot_AOT13_RS15625 -> ATP + CDP  (cytosol)
   Genes: RTMO04294 or RTMO05248

10. Ribonucleoside-diphosphate reductase (UDP), EC 1.17.4.1
   thioredoxin + UDP -> dUDP + H2O + thioredoxin  (cytosol)
   Genes: RTMO06045

11. ATP:dUDP phosphotransferase (No1), EC 2.7.4.6
   ATP + dUDP + 0.30175 prot_AOT13_RS15625 -> ADP + dUTP  (cytosol)
   Genes: RTMO05248 or RTMO04294

12. ATP:dUDP phosphotransferase (reversible) (No1), EC 2.7.4.6
   ADP + dUTP + 0.14826 prot_AOT13_RS15625 -> ATP + dUDP  (cytosol)
   Genes: RTMO05248 or RTMO04294

13. 2-Deoxyadenosine 5-diphosphate:oxidized-thioredoxin 2-oxidoreductase (No1), EC 1.17.4.1
   dADP + H2O + thioredoxin + 0.13503 prot_AOT13_RS06535 -> ADP + H+ + thioredoxin  (cytosol)
   Genes: RTMO00039 or RTMO04034 or RTMO04031 or RTMO00041 Closed in the default model.

14. 2-Deoxyadenosine 5-diphosphate:oxidized-thioredoxin 2-oxidoreductase (reversible) (No1), EC 1.17.4.1
   ADP + H+ + thioredoxin + 0.12347 prot_AOT13_RS06535 -> dADP + H2O + thioredoxin  (cytosol)
   Genes: RTMO00039 or RTMO04034 or RTMO04031 or RTMO00041

15. ATP:dADP phosphotransferase (No1), EC 2.7.4.6
   ATP + dADP + 0.30175 prot_AOT13_RS15625 -> ADP + dATP  (cytosol)
   Genes: RTMO04294 or RTMO05248

16. ATP:dADP phosphotransferase (reversible) (No1), EC 2.7.4.6
   ADP + dATP + 0.14826 prot_AOT13_RS15625 -> ATP + dADP  (cytosol)
   Genes: RTMO04294 or RTMO05248

17. ATP:dAMP phosphotransferase (reversible) (No1), EC 2.7.4.11, 2.7.4.13, 2.7.4.3
   ADP + dADP + 3.7509 prot_GTHT12_02591 -> ATP + dAMP  (cytosol)
   Genes: RTMO05248

18. ATP:dAMP phosphotransferase (No1), EC 2.7.4.11, 2.7.4.13, 2.7.4.3
   ATP + dAMP + 8.9526 prot_GTHT12_02591 -> ADP + dADP  (cytosol)
   Genes: RTMO05248

19. 2-Deoxyguanosine 5-diphosphate:oxidized-thioredoxin 2-oxidoreductase (No1), EC 1.17.4.1
   dGDP + H2O + thioredoxin + 0.40563 prot_AOT13_RS16590 -> GDP + thioredoxin  (cytosol)
   Genes: RTMO04034 or RTMO04031 or RTMO00041 or RTMO00039 Closed in the default model.

20. 2-Deoxyguanosine 5-diphosphate:oxidized-thioredoxin 2-oxidoreductase (reversible) (No1), EC 1.17.4.1
   GDP + thioredoxin + 0.17172 prot_AOT13_RS06535 -> dGDP + H2O + thioredoxin  (cytosol)
   Genes: RTMO04034 or RTMO04031 or RTMO00041 or RTMO00039

21. ATP:dCDP phosphotransferase (No1), EC 2.7.4.6
   ATP + dCDP + 0.30175 prot_AOT13_RS15625 -> ADP + dCTP  (cytosol)
   Genes: RTMO05248 or RTMO04294

22. ATP:dCDP phosphotransferase (reversible) (No1), EC 2.7.4.6
   ADP + dCTP + 0.14826 prot_AOT13_RS15625 -> ATP + dCDP  (cytosol)
   Genes: RTMO05248 or RTMO04294

23. GTP:pyruvate 2-O-phosphotransferase (reversible), EC 2.7.1.40
   GDP + Phosphoenolpyruvate -> GTP + Pyruvate  (cytosol)
   Genes: RTMO02253

24. GTP:pyruvate 2-O-phosphotransferase (No1), EC 2.7.1.40
   GTP + Pyruvate + 0.0013946 prot_AOT13_RS18170 -> GDP + Phosphoenolpyruvate  (cytosol)
   Genes: RTMO02253 Closed in the default model.

25. UTP:pyruvate 2-O-phosphotransferase (reversible), EC 2.7.1.40
   Phosphoenolpyruvate + UDP -> Pyruvate + UTP  (cytosol)
   Genes: RTMO02253

26. UTP:pyruvate 2-O-phosphotransferase (No1), EC 2.7.1.40
   Pyruvate + UTP + 0.0013946 prot_AOT13_RS18170 -> Phosphoenolpyruvate + UDP  (cytosol)
   Genes: RTMO02253 Closed in the default model.

27. ATP:UDP phosphotransferase (reversible) (No1), EC 2.7.4.6
   ADP + UTP + 0.14826 prot_AOT13_RS15625 -> ATP + UDP  (cytosol)
   Genes: RTMO04294 or RTMO05248

28. ATP:UDP phosphotransferase (No1), EC 2.7.4.6
   ATP + UDP + 0.30175 prot_AOT13_RS15625 -> ADP + UTP  (cytosol)
   Genes: RTMO04294 or RTMO05248

29. adenosine 5-monophosphate phosphohydrolase (No1), EC 3.1.3.5
   AMP + H2O + 0.19904 prot_AOT13_RS00310 -> Adenosine + Orthophosphate  (cytosol)
   Genes: RTMO02081 or RTMO03070

30. Adenosine:phosphate alpha-D-ribosyltransferase (No1), EC 2.4.2.1
   Adenosine + H+ + Orthophosphate + 0.31431 prot_AOT13_RS16145 -> Adenine + Ribose 1-phosphate  (cytosol)
   Genes: RTMO00732 or RTMO01098

31. AMP:diphosphate phospho-D-ribosyltransferase (reversible), EC 2.4.2.7, 2.4.2.8
   Adenine + 5-Phospho-alpha-D-ribose 1-diphosphate -> AMP + 2 H+ + Pyrophosphate  (cytosol)
   Genes: RTMO02962 or RTMO04957

32. Adenine aminohydrolase (No1), EC 3.5.4.2
   Adenine + H2O + H+ + 0.058275 prot_AOT13_RS04775 -> Hypoxanthine + Ammonium  (cytosol)
   Genes: RTMO00392

33. IMP:diphosphate phospho-D-ribosyltransferase (reversible) (No1), EC 2.4.2.8
   Hypoxanthine + 5-Phospho-alpha-D-ribose 1-diphosphate + 0.056305 prot_AOT13_RS02710 -> H+ + IMP + Pyrophosphate  (cytosol)
   Genes: RTMO02962

34. IMP:diphosphate phospho-D-ribosyltransferase (No1), EC 2.4.2.8
   H+ + IMP + Pyrophosphate + 0.039745 prot_AOT13_RS02710 -> Hypoxanthine + 5-Phospho-alpha-D-ribose 1-diphosphate  (cytosol)
   Genes: RTMO02962 Closed in the default model.

35. UMP:diphosphate phospho-alpha-D-ribosyltransferase (reversible), EC 2.4.2.9
   5-Phospho-alpha-D-ribose 1-diphosphate + Uracil -> H+ + Pyrophosphate + UMP  (cytosol)
   Genes: RTMO00190 or RTMO04595

36. ATP:UMP phosphotransferase, EC 2.7.4.14, 2.7.4.22, 2.7.4.4
   ATP + UMP -> ADP + UDP  (cytosol)
   Genes: RTMO01021 or RTMO04555

37. uridine 5-monophosphate phosphohydrolase (No1), EC 3.1.3.5
   H2O + UMP + 0.20959 prot_AOT13_RS00310 -> H+ + Orthophosphate + Uridine  (cytosol)
   Genes: RTMO03070 or RTMO02081

38. ATP:uridine 5-phosphotransferase (No1), EC 2.7.1.213, 2.7.1.48
   ATP + Uridine + 0.045811 prot_AOT13_RS17215 -> ADP + UMP  (cytosol)
   Genes: RTMO04933

39. UMP:diphosphate phospho-alpha-D-ribosyltransferase (No1), EC 2.4.2.9
   H+ + Pyrophosphate + UMP + 0.24405 prot_AOT13_RS03760 -> 5-Phospho-alpha-D-ribose 1-diphosphate + Uracil  (cytosol)
   Genes: RTMO00190 or RTMO04595 Closed in the default model.

40. GMP:diphosphate 5-phospho-alpha-D-ribosyltransferase (No1), EC 2.4.2.22, 2.4.2.7, 2.4.2.8
   Guanine + 5-Phospho-alpha-D-ribose 1-diphosphate + 0.053165 prot_AOT13_RS02710 -> GMP + H+ + Pyrophosphate  (cytosol)
   Genes: RTMO04344 or RTMO04957 or RTMO02962

41. ATP:GMP phosphotransferase, EC 2.7.4.8
   ATP + GMP -> ADP + GDP  (cytosol)
   Genes: RTMO02531

42. guanosine 5-monophosphate phosphohydrolase, EC 3.1.3.5
   GMP + H2O -> Guanosine + H+ + Orthophosphate  (cytosol)
   Genes: RTMO03070 or RTMO02081

43. guanosine:phosphate alpha-D-ribosyltransferase, EC 2.4.2.1, 2.4.2.15
   Guanosine + H+ + Orthophosphate -> Guanine + Ribose 1-phosphate  (cytosol)
   Genes: RTMO00732 or RTMO01098

44. Adenosine:phosphate alpha-D-ribosyltransferase (reversible) (No1), EC 2.4.2.1
   Adenine + Ribose 1-phosphate + 0.096723 prot_AOT13_RS16145 -> Adenosine + H+ + Orthophosphate  (cytosol)
   Genes: RTMO00732 or RTMO01098

45. XMP:pyrophosphate phosphoribosyltransferase (No1), EC 2.4.2.22, 2.4.2.8
   5-Phospho-alpha-D-ribose 1-diphosphate + Xanthine + 2.3602 prot_AOT13_RS14160 -> H+ + Pyrophosphate + Xanthosine  (cytosol)
   Genes: RTMO04344 or RTMO02962

46. deoxyuridine:orthophosphate 2-deoxy-D-ribosyltransferase (reversible), EC 2.4.2.1, 2.4.2.2, 2.4.2.3
   2-Deoxy-D-ribose + Uracil -> Deoxyuridine + H+ + Orthophosphate  (cytosol)
   Genes: RTMO00732 or RTMO01098

47. deoxyuridine:orthophosphate 2-deoxy-D-ribosyltransferase, EC 2.4.2.1, 2.4.2.2, 2.4.2.3
   Deoxyuridine + H+ + Orthophosphate -> 2-Deoxy-D-ribose + Uracil  (cytosol)
   Genes: RTMO00732 or RTMO01098

48. GTP:uridine 5-phosphotransferase (No1), EC 2.7.1.48
   GTP + Uridine + 0.056489 prot_AOT13_RS17215 -> GDP + UMP  (cytosol)
   Genes: RTMO04933

49. ATP:adenosine 5-phosphotransferase (No1), EC 2.7.1.20, 2.7.1.74
   pmet_ADNK1 + 0.24754 prot_AOT13_RS00900 -> ADP + AMP + H+  (cytosol)
   Genes: RTMO02909

50. ATP:adenosine 5-phosphotransferase (No2), EC 2.7.1.20, 2.7.1.74
   pmet_ADNK1 + 2.46 prot_AOT13_RS02990 -> ADP + AMP + H+  (cytosol)
   Genes: RTMO02909

51. AMP:diphosphate phospho-D-ribosyltransferase (No1), EC 2.4.2.7, 2.4.2.8
   pmet_ADPT + 0.039745 prot_AOT13_RS02710 -> Adenine + 5-Phospho-alpha-D-ribose 1-diphosphate  (cytosol)
   Genes: RTMO02962 or RTMO04957 Closed in the default model.

52. AMP:diphosphate phospho-D-ribosyltransferase (No2), EC 2.4.2.7, 2.4.2.8
   pmet_ADPT + 0.034113 prot_AOT13_RS17360 -> Adenine + 5-Phospho-alpha-D-ribose 1-diphosphate  (cytosol)
   Genes: RTMO02962 or RTMO04957 Closed in the default model.

53. ATP:GDP phosphotransferase (No1), EC 2.7.4.6
   ATP + GDP + 0.30175 prot_AOT13_RS15625 -> ADP + GTP  (cytosol)
   Genes: RTMO05248 or RTMO04294

54. ATP:cytidine 5-phosphotransferase (No1), EC 2.7.1.213, 2.7.1.48
   0.23021 prot_AOT13_RS00900 + pmet_CYTDK1 -> ADP + CMP  (cytosol)
   Genes: RTMO04933

55. ATP:cytidine 5-phosphotransferase (No2), EC 2.7.1.213, 2.7.1.48
   pmet_CYTDK1 + 0.038938 prot_AOT13_RS17215 -> ADP + CMP  (cytosol)
   Genes: RTMO04933

56. GTP:cytidine 5-phosphotransferase (No1), EC 2.7.1.213, 2.7.1.48
   0.23021 prot_AOT13_RS00900 + pmet_CYTDK2 -> CMP + GDP  (cytosol)
   Genes: RTMO04933

57. GTP:cytidine 5-phosphotransferase (No2), EC 2.7.1.213, 2.7.1.48
   0.038938 prot_AOT13_RS17215 + pmet_CYTDK2 -> CMP + GDP  (cytosol)
   Genes: RTMO04933

58. ATP:thymidine 5-phosphotransferase (No1), EC 2.7.1.145, 2.7.1.21
   0.65308 prot_AOT13_RS00900 + pmet_TMDK1 -> ADP + dTMP  (cytosol)
   Genes: RTMO02346

59. ATP:thymidine 5-phosphotransferase (No2), EC 2.7.1.145, 2.7.1.21
   pmet_TMDK1 + 1.2395 prot_AOT13_RS03675 -> ADP + dTMP  (cytosol)
   Genes: RTMO02346

60. inosine:phosphate alpha-D-ribosyltransferase (No1), EC 2.4.2.1, 2.4.2.15
   pmet_PUNP5 + 0.36726 prot_AOT13_RS00850 -> Hypoxanthine + Ribose 1-phosphate  (cytosol)
   Genes: RTMO00732 or RTMO01098

61. inosine:phosphate alpha-D-ribosyltransferase (No2), EC 2.4.2.1, 2.4.2.15
   0.40581 prot_AOT13_RS16145 + pmet_PUNP5 -> Hypoxanthine + Ribose 1-phosphate  (cytosol)
   Genes: RTMO00732 or RTMO01098

62. Cytidine aminohydrolase (No1), EC 3.5.4.5
   Cytidine + H2O + H+ + 0.082129 prot_AOT13_RS16935 -> Ammonium + Uridine  (cytosol)
   Genes: RTMO04889

63. ATP:dTMP phosphotransferase (No1), EC 2.7.4.12, 2.7.4.13, 2.7.4.9
   6.5617 prot_GTHT12_02591 + pmet_DTMPK -> ADP + dTDP  (cytosol)
   Genes: RTMO00981 or RTMO00980 or RTMO02920

64. ATP:dTDP phosphotransferase, EC 2.7.4.6
   ATP + dTDP -> ADP + dTTP  (cytosol)
   Genes: RTMO04294 or RTMO05248

65. ATP:dTDP phosphotransferase (reversible) (No1), EC 2.7.4.6
   ADP + dTTP + 0.14826 prot_AOT13_RS15625 -> ATP + dTDP  (cytosol)
   Genes: RTMO04294 or RTMO05248

66. ATP:dTMP phosphotransferase (No2), EC 2.7.4.12, 2.7.4.13, 2.7.4.9
   6.5617 prot_GTHT12_02591 + pmet_DTMPK -> ADP + dTDP  (cytosol)
   Genes: RTMO00981 or RTMO00980 or RTMO02920

67. ATP:dTMP phosphotransferase (No3), EC 2.7.4.12, 2.7.4.13, 2.7.4.9
   pmet_DTMPK + 0.088909 prot_AOT13_RS02905 -> ADP + dTDP  (cytosol)
   Genes: RTMO00981 or RTMO00980 or RTMO02920

68. ATP:deoxyuridine 5-phosphotransferase (No1), EC 2.7.1.145, 2.7.1.21
   0.65308 prot_AOT13_RS00900 + pmet_DURIK1 -> ADP + dUMP  (cytosol)
   Genes: RTMO02346

69. 5,10-Methylenetetrahydrofolate:dUMP C-methyltransferase, EC 2.1.1.45
   dUMP + 5,10-Methylenetetrahydrofolate -> Dihydrofolate + dTMP  (cytosol)
   Genes: RTMO02101

70. 2-deoxyuridine 5-monophosphate phosphohydrolase, EC 3.1.3.5, 3.1.3.89
   dUMP + H2O -> Deoxyuridine + H+ + Orthophosphate  (cytosol)
   Genes: RTMO03070 or RTMO02081

71. ATP:deoxyuridine 5-phosphotransferase (No2), EC 2.7.1.145, 2.7.1.21
   1.2395 prot_AOT13_RS03675 + pmet_DURIK1 -> ADP + dUMP  (cytosol)
   Genes: RTMO02346

72. deoxycytidine aminohydrolase (No1), EC 3.5.4.5
   Deoxycytidine + H2O + H+ + 0.097862 prot_AOT13_RS16935 -> Deoxyuridine + Ammonium  (cytosol)
   Genes: RTMO04889

73. ATP:AMP phosphotransferase (reversible) (No1), EC 2.7.4.3
   2 ADP + 52.9101 prot_AOT13_RS02310 -> AMP + ATP  (cytosol)
   Genes: RTMO05248

74. ATP:UMP phosphotransferase (reversible) (No1), EC 2.7.4.14, 2.7.4.22, 2.7.4.4
   pmet_UMPK_REV + 0.39733 prot_AOT13_RS09255 -> ATP + UMP  (cytosol)
   Genes: RTMO01021 or RTMO04555

75. ATP:UMP phosphotransferase (reversible) (No2), EC 2.7.4.14, 2.7.4.22, 2.7.4.4
   0.068413 prot_GT20_1200 + pmet_UMPK_REV -> ATP + UMP  (cytosol)
   Genes: RTMO01021 or RTMO04555

76. ATP:GDP phosphotransferase (reversible) (No1), EC 2.7.4.6
   ADP + GTP + 0.14826 prot_AOT13_RS15625 -> ATP + GDP  (cytosol)
   Genes: RTMO05248 or RTMO04294

77. ATP:GMP phosphotransferase (reversible) (No1), EC 2.7.4.8
   ADP + GDP + 0.15704 prot_AOT13_RS08835 -> ATP + GMP  (cytosol)
   Genes: RTMO02531

78. inosine:phosphate alpha-D-ribosyltransferase (reversible) (No1), EC 2.4.2.1, 2.4.2.15
   0.27844 prot_AOT13_RS00850 + pmet_PUNP5_REV -> H+ + Inosine + Orthophosphate  (cytosol)
   Genes: RTMO00732 or RTMO01098

79. inosine:phosphate alpha-D-ribosyltransferase (reversible) (No2), EC 2.4.2.1, 2.4.2.15
   0.21867 prot_AOT13_RS16145 + pmet_PUNP5_REV -> H+ + Inosine + Orthophosphate  (cytosol)
   Genes: RTMO00732 or RTMO01098

80. ATP:dTMP phosphotransferase (reversible) (No1), EC 2.7.4.12, 2.7.4.13, 2.7.4.9
   3.7509 prot_GTHT12_02591 + pmet_DTMPK_REV -> ATP + dTMP  (cytosol)
   Genes: RTMO00981 or RTMO00980 or RTMO02920

81. ATP:dTMP phosphotransferase (reversible) (No2), EC 2.7.4.12, 2.7.4.13, 2.7.4.9
   3.7509 prot_GTHT12_02591 + pmet_DTMPK_REV -> ATP + dTMP  (cytosol)
   Genes: RTMO00981 or RTMO00980 or RTMO02920

82. ATP:dTMP phosphotransferase (reversible) (No3), EC 2.7.4.12, 2.7.4.13, 2.7.4.9
   0.081814 prot_AOT13_RS02905 + pmet_DTMPK_REV -> ATP + dTMP  (cytosol)
   Genes: RTMO00981 or RTMO00980 or RTMO02920

83. guanosine:phosphate alpha-D-ribosyltransferase (reversible) (No1), EC 2.4.2.1, 2.4.2.15
   0.35845 prot_AOT13_RS00850 + pmet_PUNP3_REV -> Guanosine + H+ + Orthophosphate  (cytosol)
   Genes: RTMO00732 or RTMO01098

84. guanosine:phosphate alpha-D-ribosyltransferase (reversible) (No2), EC 2.4.2.1, 2.4.2.15
   0.32801 prot_AOT13_RS16145 + pmet_PUNP3_REV -> Guanosine + H+ + Orthophosphate  (cytosol)
   Genes: RTMO00732 or RTMO01098

85. ATP:nicotinamide-nucleotide adenylyltransferase, EC 2.7.7.1, 2.7.7.18
   ATP + Nicotinate ribonucleotide -> Deamino-NAD+ + Pyrophosphate  (cytosol)
   Genes: RTMO04916

86. ATP:nicotinamide-nucleotide adenylyltransferase (reversible) (No1), EC 2.7.7.1, 2.7.7.18
   Deamino-NAD+ + Pyrophosphate + 0.015525 prot_AOT13_RS17095 -> ATP + Nicotinate ribonucleotide  (cytosol)
   Genes: RTMO04916

Genes: RTMO05248, RTMO01021, RTMO04555, RTMO02531, RTMO03070, RTMO02081, RTMO04294, RTMO02101, RTMO00732, RTMO01098, RTMO04916, RTMO06045, RTMO02962, RTMO04957, RTMO02253, RTMO00190, RTMO04595, RTMO04031, RTMO00041, RTMO04034, RTMO00039, RTMO02909, RTMO04933, RTMO04344, RTMO00392, RTMO02346, RTMO04889, RTMO00981, RTMO00980, RTMO02920

Subsystem: Nucleotide Salvage Pathway